2702.492 (emmamglass/bacterialvaginosis_interactions): Starch and sucrose metabolism
Organism: Gardnerella vaginalis
12 reactions and 13 genes.
The model file names no subsystems; reactions are grouped by the subsystem or pathway that their identifiers have in BiGG, VMH, KEGG or MetaCyc, so a group may be only a fragment of its pathway.
Identifiers like gwc:GWCH70_0704 are KEGG genes, often of other species, which seem to stand in for this genome's matching genes.

- Maltose + H2O <=> 2 ALPHA-D-GLUCOSE in the cytosol. maltose glucohydrolase (EC 3.2.1.20), encoded by gwc:GWCH70_0704.
- H2O + Sucrose <=> FRUCTOSE + ALPHA-D-GLUCOSE in the cytosol. R06088 (EC 3.2.1.20, 3.2.1.26, 3.2.1.48), encoded by gwc:GWCH70_0704.
- Brachiose + H2O <=> beta-D-Glucose + ALPHA-D-GLUCOSE in the cytosol. Isomaltose 6-alpha-D-glucanohydrolase (EC 3.2.1.10), encoded by gva:HMPREF0424_1332.
- CELB + H2O <=> 2 beta-D-Glucose in the cytosol. Cellobiose Glucohydrolase (EC 3.2.1.21), encoded by noa:BKM31_32915 or now:GBF35_11770.
- H2O + Celloheptaose <=> Cellohexaose + beta-D-Glucose in the cytosol. 1,4-beta-D-Glucan glucohydrolase (EC 3.2.1.74), no gene assigned.
- H2O + Cellopentaose <=> beta-D-Glucose + Cellotetraose in the cytosol. 1,4-beta-D-Glucan glucohydrolase (EC 3.2.1.74), no gene assigned.
- H2O + Cellohexaose <=> Cellopentaose + D-Glucose in the cytosol. 1,4-beta-D-Glucan glucohydrolase (EC 3.2.1.74), no gene assigned.
- D-Glucoside + H2O <=> ROH + D-Glucose in the cytosol. D-Glucoside glucohydrolase (EC 3.2.1.21), encoded by noa:BKM31_32915 or now:GBF35_11770.
- ATP + FRUCTOSE <=> ADP + H+ + 6-O-phosphonato-beta-D-fructofuranose in the cytosol. Hexokinase (EC 2.7.1.1, 2.7.1.4), encoded by gva:HMPREF0424_0462.
- Amylose + Glucose-1-phosphate <=> Starch + Phosphate in the cytosol. 1,4-alpha-D-Glucan:orthophosphate alpha-D-glucosyltransferase (EC 2.4.1.1), encoded by gva:HMPREF0424_0023 or gva:HMPREF0424_1298 or gva:HMPREF0424_1299 or gvg:HMPREF0421_21227 or gva:HMPREF0424_0251.
- beta-D-Glucose 1-phosphate <=> beta-D-Glucose 6-phosphate in the cytosol. beta-D-Glucose 1-phosphate 1,6-phosphomutase (EC 5.4.2.6), encoded by aarg:Aargi30884_05980 or bvv:BHK69_26405.
- Maltose <=> TRHL in the cytosol. Maltose alpha-D-glucosylmutase (EC 5.4.99.16), encoded by gva:HMPREF0424_1294.

Genes: gwc:GWCH70_0704, gva:HMPREF0424_0023, gva:HMPREF0424_1298, gva:HMPREF0424_1299, gvg:HMPREF0421_21227, gva:HMPREF0424_0251, noa:BKM31_32915, now:GBF35_11770, gva:HMPREF0424_1332, aarg:Aargi30884_05980, bvv:BHK69_26405, gva:HMPREF0424_1294, gva:HMPREF0424_0462